# Fatty acid metabolism - Harpia harpyja (harpy eagle) (part 2 of 2)
KEGG pathway hhar01212
Organism: Harpia harpyja (harpy eagle) (Eukaryotes > Animals > Birds > Accipitriformes)
Genes are placed on KEGG's reference pathway by orthology. The organism may not use every step.
Only part of this genome's gene assignments is listed here.

beta-Oxidation (module M00087, complete in this genome):
Step 23: (S)-Hydroxyhexanoyl-CoA <=> 3-Oxohexanoyl-CoA. (S)-Hydroxyhexanoyl-CoA + NAD+ <=> 3-Oxohexanoyl-CoA + NADH + H+ (R04748, EC 1.1.1.211, 1.1.1.35). Catalysed by 3-hydroxyacyl-CoA dehydrogenase: HADH; enoyl-CoA hydratase / 3-hydroxyacyl-CoA dehydrogenase / 3,2-trans-enoyl-CoA isomerase: EHHADH; enoyl-CoA hydratase / long-chain 3-hydroxyacyl-CoA dehydrogenase: HADHA.
Step 24: 3-Oxohexanoyl-CoA <=> Butanoyl-CoA + Acetyl-CoA. Acetyl-CoA + Butanoyl-CoA <=> CoA + 3-Oxohexanoyl-CoA (R01177, EC 2.3.1.16, 2.3.1.9). Catalysed by acetyl-CoA C-acetyltransferase: ACAT2 (128140648), ACAT1 (128153252); acetyl-CoA acyltransferase 2: ACAA2; acetyl-CoA acyltransferase: HADHB; acetyl-CoA acyltransferase 1: ACAA1.
Step 25: Butanoyl-CoA <=> Crotonoyl-CoA. Butanoyl-CoA + FAD <=> FADH2 + Crotonoyl-CoA (R01175, EC 1.3.3.6, 1.3.8.1, 1.3.8.7). Catalysed by acyl-CoA oxidase: ACOX3, ACOX1; butyryl-CoA dehydrogenase: ACADS; acyl-CoA dehydrogenase: ACADM; short-chain 2-methylacyl-CoA dehydrogenase: ACADSB.
Step 26: Crotonoyl-CoA <=> (S)-3-Hydroxybutanoyl-CoA. (S)-3-Hydroxybutanoyl-CoA <=> Crotonoyl-CoA + H2O (R03026, EC 4.2.1.17). Catalysed by enoyl-CoA hydratase: ECHS1; enoyl-CoA hydratase / 3-hydroxyacyl-CoA dehydrogenase / 3,2-trans-enoyl-CoA isomerase: EHHADH; enoyl-CoA hydratase / long-chain 3-hydroxyacyl-CoA dehydrogenase: HADHA.
Step 27: (S)-3-Hydroxybutanoyl-CoA <=> Acetoacetyl-CoA. (S)-3-Hydroxybutanoyl-CoA + NAD+ <=> Acetoacetyl-CoA + NADH + H+ (R01975, EC 1.1.1.35). Catalysed by 3-hydroxyacyl-CoA dehydrogenase: HADH; enoyl-CoA hydratase / 3-hydroxyacyl-CoA dehydrogenase / 3,2-trans-enoyl-CoA isomerase: EHHADH.
Step 28: Acetoacetyl-CoA <=> Acetyl-CoA. 2 Acetyl-CoA <=> CoA + Acetoacetyl-CoA (R00238, EC 2.3.1.16, 2.3.1.9). Catalysed by acetyl-CoA C-acetyltransferase: ACAT2, ACAT1; acetyl-CoA acyltransferase 2: ACAA2; acetyl-CoA acyltransferase: HADHB; acetyl-CoA acyltransferase 1: ACAA1.

Fatty acid elongation in mitochondria (module M00085, complete in this genome):
Step 1: Acyl-CoA + Acetyl-CoA => 3-Oxoacyl-CoA. Acyl-CoA + Acetyl-CoA <=> CoA + 3-Oxoacyl-CoA (R00391, EC 2.3.1.16). Catalysed by acetyl-CoA acyltransferase 2: ACAA2; acetyl-CoA acyltransferase: HADHB.
Step 2: 3-Oxoacyl-CoA => (3S)-3-Hydroxyacyl-CoA. (3S)-3-Hydroxyacyl-CoA + NAD+ <=> 3-Oxoacyl-CoA + NADH + H+ (R01778, EC 1.1.1.211, 1.1.1.35). Catalysed by 3-hydroxyacyl-CoA dehydrogenase: HADH; enoyl-CoA hydratase / long-chain 3-hydroxyacyl-CoA dehydrogenase: HADHA.
Step 3: (3S)-3-Hydroxyacyl-CoA => trans-2,3-Dehydroacyl-CoA. (3S)-3-Hydroxyacyl-CoA <=> trans-2,3-Dehydroacyl-CoA + H2O (R02685, EC 4.2.1.17). Catalysed by enoyl-CoA hydratase: ECHS1; enoyl-CoA hydratase / long-chain 3-hydroxyacyl-CoA dehydrogenase: HADHA.
Step 4: trans-2,3-Dehydroacyl-CoA => Acyl-CoA. Acyl-CoA + NADP+ <=> trans-2,3-Dehydroacyl-CoA + NADPH + H+ (R07162, EC 1.3.1.38). Catalysed by mitochondrial enoyl-[acyl-carrier protein] reductase / trans-2-enoyl-CoA reductase: MECR.
Step 5: From the substrate of step 1: Butanoyl-CoA + Acetyl-CoA <=> 3-Oxohexanoyl-CoA. Reaction R01177 (ACAT2, ACAT1, ACAA2, HADHB, ACAA1), as in step 24 of module M00087.
Step 6: 3-Oxohexanoyl-CoA <=> (S)-Hydroxyhexanoyl-CoA. Reaction R04748 (HADH, EHHADH, HADHA), as in step 23 of module M00087.
Step 7: (S)-Hydroxyhexanoyl-CoA <=> trans-Hex-2-enoyl-CoA. Reaction R04749 (ECHS1, EHHADH, HADHA), as in step 22 of module M00087.
Step 8: trans-Hex-2-enoyl-CoA => Hexanoyl-CoA. trans-Hex-2-enoyl-CoA + NADPH + H+ <=> Hexanoyl-CoA + NADP+ (R06985, EC 1.3.1.38). Catalysed by mitochondrial enoyl-[acyl-carrier protein] reductase / trans-2-enoyl-CoA reductase: MECR.
Step 9: Hexanoyl-CoA + Acetyl-CoA <=> 3-Oxooctanoyl-CoA. Reaction R04747 (ACAA2, HADHB, ACAA1), as in step 20 of module M00087.
Step 10: 3-Oxooctanoyl-CoA <=> (S)-3-Hydroxyoctanoyl-CoA. Reaction R04745 (HADH, EHHADH, HADHA), as in step 19 of module M00087.
Step 11: (S)-3-Hydroxyoctanoyl-CoA <=> trans-Oct-2-enoyl-CoA. Reaction R04746 (ECHS1, EHHADH, HADHA), as in step 18 of module M00087.
Step 12: trans-Oct-2-enoyl-CoA => Octanoyl-CoA. Octanoyl-CoA + NADP+ <=> trans-Oct-2-enoyl-CoA + NADPH + H+ (R03776, EC 1.3.1.38). Catalysed by mitochondrial enoyl-[acyl-carrier protein] reductase / trans-2-enoyl-CoA reductase: MECR.
Step 13: Octanoyl-CoA + Acetyl-CoA <=> 3-Oxodecanoyl-CoA. Reaction R03778 (ACAA2, HADHB, ACAA1), as in step 16 of module M00087.
Step 14: 3-Oxodecanoyl-CoA <=> (S)-Hydroxydecanoyl-CoA. Reaction R04743 (HADH, EHHADH, HADHA), as in step 15 of module M00087.
Step 15: (S)-Hydroxydecanoyl-CoA <=> trans-Dec-2-enoyl-CoA. Reaction R04744 (ECHS1, EHHADH, HADHA), as in step 14 of module M00087.
Step 16: trans-Dec-2-enoyl-CoA => Decanoyl-CoA. Decanoyl-CoA + NADP+ <=> trans-Dec-2-enoyl-CoA + NADPH + H+ (R04753, EC 1.3.1.38). Catalysed by mitochondrial enoyl-[acyl-carrier protein] reductase / trans-2-enoyl-CoA reductase: MECR.
Step 17: Decanoyl-CoA + Acetyl-CoA <=> 3-Oxododecanoyl-CoA. Reaction R04742 (ACAA2, HADHB, ACAA1), as in step 12 of module M00087.
Step 18: 3-Oxododecanoyl-CoA <=> (S)-3-Hydroxydodecanoyl-CoA. Reaction R04741 (HADH, EHHADH, HADHA), as in step 11 of module M00087.
Step 19: (S)-3-Hydroxydodecanoyl-CoA <=> 2-trans-Dodecenoyl-CoA. Reaction R04170 (ECHS1, EHHADH, HADHA), as in step 10 of module M00087.
Step 20: 2-trans-Dodecenoyl-CoA => Lauroyl-CoA. Lauroyl-CoA + NADP+ <=> 2-trans-Dodecenoyl-CoA + NADPH + H+ (R03856, EC 1.3.1.38). Catalysed by mitochondrial enoyl-[acyl-carrier protein] reductase / trans-2-enoyl-CoA reductase: MECR.
Step 21: Lauroyl-CoA + Acetyl-CoA <=> 3-Oxotetradecanoyl-CoA. Reaction R03858 (ACAA2, HADHB, ACAA1), as in step 8 of module M00087.
Step 22: 3-Oxotetradecanoyl-CoA <=> (S)-3-Hydroxytetradecanoyl-CoA. Reaction R04739 (HADH, EHHADH, HADHA), as in step 7 of module M00087.
Step 23: (S)-3-Hydroxytetradecanoyl-CoA <=> trans-Tetradec-2-enoyl-CoA. Reaction R04740 (ECHS1, EHHADH, HADHA), as in step 6 of module M00087.
Step 24: trans-Tetradec-2-enoyl-CoA => Tetradecanoyl-CoA. Tetradecanoyl-CoA + NADP+ <=> trans-Tetradec-2-enoyl-CoA + NADPH + H+ (R03989, EC 1.3.1.38). Catalysed by mitochondrial enoyl-[acyl-carrier protein] reductase / trans-2-enoyl-CoA reductase: MECR.
Step 25: Tetradecanoyl-CoA + Acetyl-CoA <=> 3-Oxopalmitoyl-CoA. Reaction R03991 (ACAA2, HADHB, ACAA1), as in step 4 of module M00087.
Step 26: 3-Oxopalmitoyl-CoA <=> (S)-3-Hydroxyhexadecanoyl-CoA. Reaction R04737 (HADH, EHHADH, HADHA), as in step 3 of module M00087.
Step 27: (S)-3-Hydroxyhexadecanoyl-CoA <=> trans-Hexadec-2-enoyl-CoA. Reaction R04738 (ECHS1, EHHADH, HADHA), as in step 2 of module M00087.
Step 28: trans-Hexadec-2-enoyl-CoA => Palmitoyl-CoA. Palmitoyl-CoA + NADP+ <=> trans-Hexadec-2-enoyl-CoA + NADPH + H+ (R01278, EC 1.3.1.38). Catalysed by mitochondrial enoyl-[acyl-carrier protein] reductase / trans-2-enoyl-CoA reductase: MECR.

beta-Oxidation, peroxisome, VLCFA (module M00861, complete in this genome):
Step 1: (6Z,9Z,12Z,15Z,18Z,21Z)-Tetracosahexaenoyl-CoA => (2E,6Z,9Z,12Z,15Z,18Z,21Z)-Tetracosaheptaenoyl-CoA. (6Z,9Z,12Z,15Z,18Z,21Z)-Tetracosahexaenoyl-CoA + Oxygen <=> (2E,6Z,9Z,12Z,15Z,18Z,21Z)-Tetracosaheptaenoyl-CoA + Hydrogen peroxide (R07934, EC 1.3.3.6). Catalysed by acyl-CoA oxidase: ACOX3, ACOX1.
Step 2: (2E,6Z,9Z,12Z,15Z,18Z,21Z)-Tetracosaheptaenoyl-CoA => (3R,6Z,9Z,12Z,15Z,18Z,21Z)-3-Hydroxytetracosahexaenoyl-CoA. (3R,6Z,9Z,12Z,15Z,18Z,21Z)-3-Hydroxytetracosahexaenoyl-CoA <=> (2E,6Z,9Z,12Z,15Z,18Z,21Z)-Tetracosaheptaenoyl-CoA + H2O (R07935, EC 4.2.1.119). Catalysed by (3R)-3-hydroxyacyl-CoA dehydrogenase / 3a,7a,12a-trihydroxy-5b-cholest-24-enoyl-CoA hydratase / enoyl-CoA hydratase 2: HSD17B4 (128136398).
Step 3: (3R,6Z,9Z,12Z,15Z,18Z,21Z)-3-Hydroxytetracosahexaenoyl-CoA => (6Z,9Z,12Z,15Z,18Z,21Z)-3-Oxotetracosahexaenoyl-CoA. (3R,6Z,9Z,12Z,15Z,18Z,21Z)-3-Hydroxytetracosahexaenoyl-CoA + NAD+ <=> (6Z,9Z,12Z,15Z,18Z,21Z)-3-Oxotetracosahexaenoyl-CoA + NADH + H+ (R07936, EC 1.1.1.-). Catalysed by (3R)-3-hydroxyacyl-CoA dehydrogenase / 3a,7a,12a-trihydroxy-5b-cholest-24-enoyl-CoA hydratase / enoyl-CoA hydratase 2: HSD17B4.
Step 4: (6Z,9Z,12Z,15Z,18Z,21Z)-3-Oxotetracosahexaenoyl-CoA => (4Z,7Z,10Z,13Z,16Z,19Z)-Docosahexaenoyl-CoA. (4Z,7Z,10Z,13Z,16Z,19Z)-Docosahexaenoyl-CoA + Acetyl-CoA <=> CoA + (6Z,9Z,12Z,15Z,18Z,21Z)-3-Oxotetracosahexaenoyl-CoA (R07937, EC 2.3.1.16, 2.3.1.176). Catalysed by acetyl-CoA acyltransferase 1: ACAA1; sterol carrier protein 2: SCP2 (128147924).
Step 5: New starting compound: (6Z,9Z,12Z,15Z,18Z)-Tetracosapentaenoyl-CoA => (2E,6Z,9Z,12Z,15Z,18Z)-Tetracosahexaenoyl-CoA. (6Z,9Z,12Z,15Z,18Z)-Tetracosapentaenoyl-CoA + Oxygen <=> (2E,6Z,9Z,12Z,15Z,18Z)-Tetracosahexaenoyl-CoA + Hydrogen peroxide (R07950, EC 1.3.3.6). Catalysed by acyl-CoA oxidase: ACOX3, ACOX1.
Step 6: (2E,6Z,9Z,12Z,15Z,18Z)-Tetracosahexaenoyl-CoA => (3R,6Z,9Z,12Z,15Z,18Z)-3-Hydroxytetracosapentaenoyl-CoA. (3R,6Z,9Z,12Z,15Z,18Z)-3-Hydroxytetracosapentaenoyl-CoA <=> (2E,6Z,9Z,12Z,15Z,18Z)-Tetracosahexaenoyl-CoA + H2O (R07951, EC 4.2.1.119). Catalysed by (3R)-3-hydroxyacyl-CoA dehydrogenase / 3a,7a,12a-trihydroxy-5b-cholest-24-enoyl-CoA hydratase / enoyl-CoA hydratase 2: HSD17B4.
Step 7: (3R,6Z,9Z,12Z,15Z,18Z)-3-Hydroxytetracosapentaenoyl-CoA => (6Z,9Z,12Z,15Z,18Z)-3-Oxotetracosapentaenoyl-CoA. (3R,6Z,9Z,12Z,15Z,18Z)-3-Hydroxytetracosapentaenoyl-CoA + NAD+ <=> (6Z,9Z,12Z,15Z,18Z)-3-Oxotetracosapentaenoyl-CoA + NADH + H+ (R07952, EC 1.1.1.-). Catalysed by (3R)-3-hydroxyacyl-CoA dehydrogenase / 3a,7a,12a-trihydroxy-5b-cholest-24-enoyl-CoA hydratase / enoyl-CoA hydratase 2: HSD17B4.
Step 8: (6Z,9Z,12Z,15Z,18Z)-3-Oxotetracosapentaenoyl-CoA => (4Z,7Z,10Z,13Z,16Z)-Docosapentaenoyl-CoA. (4Z,7Z,10Z,13Z,16Z)-Docosapentaenoyl-CoA + Acetyl-CoA <=> CoA + (6Z,9Z,12Z,15Z,18Z)-3-Oxotetracosapentaenoyl-CoA (R07953, EC 2.3.1.16, 2.3.1.176). Catalysed by acetyl-CoA acyltransferase 1: ACAA1; sterol carrier protein 2: SCP2.

Fatty acid biosynthesis, initiation (module M00082, complete in this genome):
Step 1: Acetyl-CoA => Malonyl-CoA. ATP + Acetyl-CoA + HCO3- <=> ADP + Orthophosphate + Malonyl-CoA (R00742, EC 6.4.1.2). Catalysed by acetyl-CoA carboxylase / biotin carboxylase 1: ACACA (128149329).
Step 2: Malonyl-CoA => Malonyl-[acyl-carrier protein]. Malonyl-CoA + Acyl-carrier protein <=> CoA + Malonyl-[acyl-carrier protein] (R01626, EC 2.3.1.39, 2.3.1.85). Catalysed by [acyl-carrier-protein] S-malonyltransferase: MCAT (128142738); fatty acid synthase, animal type: FASN.
Step 3: From the substrate of step 1: Acetyl-CoA => Acetyl-[acyl-carrier protein]. Acetyl-CoA + Acyl-carrier protein <=> CoA + Acetyl-[acyl-carrier protein] (R01624, EC 2.3.1.85). Catalysed by fatty acid synthase, animal type: FASN.
Step 4: Acetyl-[acyl-carrier protein] + Malonyl-[acyl-carrier protein] => Acetoacetyl-[acp]. Reaction R04355 (FASN, OXSM), as in step 1 of module M00083.

Further reactions:
Hexadecanoic acid => Palmitoyl-CoA. ATP + Hexadecanoic acid + CoA <=> AMP + Palmitoyl-CoA + Diphosphate (R01280, EC 6.2.1.3). Catalysed by long-chain-fatty-acid---CoA ligase: ACSL1 (128138555), ACSL5 (128147162), ACSL3 (128148749), ACSL4 (128153702), ACSL6 (128154992); long-chain-fatty-acid---CoA ligase: ACSBG2 (128148105), ACSBG1 (128150846).
Hexadecanoyl-[acp] => Hexadecanoic acid. Hexadecanoyl-[acp] + H2O <=> Acyl-carrier protein + Hexadecanoic acid (R01706, EC 2.3.1.85). Catalysed by fatty acid synthase, animal type: FASN.
Hexadecanoyl-[acp] => 3-Oxostearoyl-[acp]. Hexadecanoyl-[acp] + Malonyl-[acyl-carrier protein] <=> 3-Oxostearoyl-[acp] + Acyl-carrier protein + CO2 (R07762, EC 2.3.1.179, 2.3.1.199). Catalysed by 3-oxoacyl-[acyl-carrier-protein] synthase II: OXSM; elongation of very long chain fatty acids protein 6: ELOVL6 (128135536), ELOVL3 (128147452).
Palmitoyl-CoA => Hexadecanoic acid. Palmitoyl-CoA + H2O <=> CoA + Hexadecanoic acid (R01274, EC 3.1.2.22). Catalysed by palmitoyl-protein thioesterase: PPT2 (128135883), PPT1 (128152696).
Palmitoyl-CoA => 3-Oxostearoyl-CoA. Malonyl-CoA + Palmitoyl-CoA <=> 3-Oxostearoyl-CoA + CoA + CO2 (R07758, EC 2.3.1.199). Catalysed by elongation of very long chain fatty acids protein 6: ELOVL6, ELOVL3.
3-Oxostearoyl-CoA => 3-Hydroxyoctadecanoyl-CoA. 3-Oxostearoyl-CoA + NADPH + H+ <=> 3-Hydroxyoctadecanoyl-CoA + NADP+ (R07759, EC 1.1.1.330). Catalysed by 17beta-estradiol 17-dehydrogenase / very-long-chain 3-oxoacyl-CoA reductase: HSD17B12 (128139476).
3-Hydroxyoctadecanoyl-CoA => (2E)-Octadecenoyl-CoA. 3-Hydroxyoctadecanoyl-CoA <=> (2E)-Octadecenoyl-CoA + H2O (R07760, EC 4.2.1.134). Catalysed by very-long-chain (3R)-3-hydroxyacyl-CoA dehydratase: HACD4 (128137472), HACD2 (128144220), HACD1 (128148978), HACD3 (128150824).
(2E)-Octadecenoyl-CoA => Stearoyl-CoA. (2E)-Octadecenoyl-CoA + NADPH + H+ <=> Stearoyl-CoA + NADP+ (R07761, EC 1.3.1.93). Catalysed by very-long-chain enoyl-CoA reductase: 128147302.
Links Stearoyl-CoA and Oleoyl-CoA. Stearoyl-CoA + 2 Ferrocytochrome b5 + Oxygen + 2 H+ <=> Oleoyl-CoA + 2 Ferricytochrome b5 + 2 H2O (R02222, EC 1.14.19.1). Catalysed by stearoyl-CoA desaturase (Delta-9 desaturase): SCD5 (128135030), SCD (128147040), 128147042.
Linoleoyl-CoA => gamma-Linolenoyl-CoA. Linoleoyl-CoA + 2 Ferrocytochrome b5 + Oxygen + 2 H+ <=> gamma-Linolenoyl-CoA + 2 Ferricytochrome b5 + 2 H2O (R03814, EC 1.14.19.3). Catalysed by acyl-CoA 6-desaturase (Delta-6 desaturase): 128152955.
(9Z,12Z,15Z)-Octadecatrienoyl-CoA => (6Z,9Z,12Z,15Z)-Octadecatetraenoyl-CoA. (9Z,12Z,15Z)-Octadecatrienoyl-CoA + 2 Ferrocytochrome b5 + Oxygen + 2 H+ <=> (6Z,9Z,12Z,15Z)-Octadecatetraenoyl-CoA + 2 Ferricytochrome b5 + 2 H2O (R07933, EC 1.14.19.3). Catalysed by acyl-CoA 6-desaturase (Delta-6 desaturase): 128152955.
Oleoyl-CoA => (6Z,9Z)-Octadecadienoyl-CoA. Oleoyl-CoA + 2 Ferrocytochrome b5 + Oxygen + 2 H+ <=> (6Z,9Z)-Octadecadienoyl-CoA + 2 Ferricytochrome b5 + 2 H2O (R12167, EC 1.14.19.3). Catalysed by acyl-CoA 6-desaturase (Delta-6 desaturase): 128152955.
L-Palmitoylcarnitine => Palmitoyl-CoA. Palmitoyl-CoA + L-Carnitine <=> CoA + L-Palmitoylcarnitine (R01923, EC 2.3.1.21). Catalysed by carnitine O-palmitoyltransferase 1, liver isoform: CPT1A (128152466); carnitine O-palmitoyltransferase 2: CPT2 (128147799); carnitine O-palmitoyltransferase 1, muscle isoform: CPT1B (128143446).
(9Z,12Z,15Z,18Z,21Z)-Tetracosapentaenoyl-CoA => (6Z,9Z,12Z,15Z,18Z,21Z)-Tetracosahexaenoyl-CoA. (9Z,12Z,15Z,18Z,21Z)-Tetracosapentaenoyl-CoA + 2 Ferrocytochrome b5 + Oxygen + 2 H+ <=> (6Z,9Z,12Z,15Z,18Z,21Z)-Tetracosahexaenoyl-CoA + 2 Ferricytochrome b5 + 2 H2O (R11110, EC 1.14.19.3). Catalysed by acyl-CoA 6-desaturase (Delta-6 desaturase): 128152955.
(9Z,12Z,15Z,18Z)-Tetracosatetraenoyl-CoA => (6Z,9Z,12Z,15Z,18Z)-Tetracosapentaenoyl-CoA. (9Z,12Z,15Z,18Z)-Tetracosatetraenoyl-CoA + 2 Ferrocytochrome b5 + Oxygen + 2 H+ <=> (6Z,9Z,12Z,15Z,18Z)-Tetracosapentaenoyl-CoA + 2 Ferricytochrome b5 + 2 H2O (R11111, EC 1.14.19.3). Catalysed by acyl-CoA 6-desaturase (Delta-6 desaturase): 128152955.
Icosenoyl-CoA => (8Z,11Z)-Icosadienoyl-CoA. Icosenoyl-CoA + 2 Ferrocytochrome b5 + Oxygen + 2 H+ <=> (8Z,11Z)-Icosadienoyl-CoA + 2 Ferricytochrome b5 + 2 H2O (R12168, EC 1.14.19.3). Catalysed by acyl-CoA 6-desaturase (Delta-6 desaturase): 128152955.
(11Z,14Z,17Z)-Icosatrienoyl-CoA => (8Z,11Z,14Z,17Z)-Icosatetraenoyl-CoA. (11Z,14Z,17Z)-Icosatrienoyl-CoA + 2 Ferrocytochrome b5 + Oxygen + 2 H+ <=> (8Z,11Z,14Z,17Z)-Icosatetraenoyl-CoA + 2 Ferricytochrome b5 + 2 H2O (R12170, EC 1.14.19.3). Catalysed by acyl-CoA 6-desaturase (Delta-6 desaturase): 128152955.
(11Z,14Z)-Icosadienoyl-CoA => 8,11,14-Eicosatrienoyl-CoA. (11Z,14Z)-Icosadienoyl-CoA + 2 Ferrocytochrome b5 + Oxygen + 2 H+ <=> 8,11,14-Eicosatrienoyl-CoA + 2 Ferricytochrome b5 + 2 H2O (R12171, EC 1.14.19.3). Catalysed by acyl-CoA 6-desaturase (Delta-6 desaturase): 128152955.
Malonate => Malonyl-CoA. ATP + Malonate + CoA <=> AMP + Diphosphate + Malonyl-CoA (R12300, EC 6.2.1.76, 6.2.1.-). Catalysed by malonyl-CoA/methylmalonyl-CoA synthetase: ACSF3 (128145361).

Other genes on the map:
ELOVL2 (128135071): elongation of very long chain fatty acids protein 2 [K10205; EC 2.3.1.199]
ELOVL5 (128152007): elongation of very long chain fatty acids protein 5 [K10244; EC 2.3.1.199]
ELOVL1 (128148075): elongation of very long chain fatty acids protein 1 [K10247; EC 2.3.1.199]
ELOVL4 (128139381): elongation of very long chain fatty acids protein 4 [K10249; EC 2.3.1.199]
128142956: elongation of very long chain fatty acids protein 4 [K10249; EC 2.3.1.199]
128136181: elongation of very long chain fatty acids protein 7 [K10250; EC 2.3.1.199]
ELOVL7 (128137613): elongation of very long chain fatty acids protein 7 [K10250; EC 2.3.1.199]

Modules complete in this genome:
beta-Oxidation, acyl-CoA synthesis (M00086)
Fatty acid elongation in endoplasmic reticulum (M00415)
Fatty acid biosynthesis, initiation (M00082)
Fatty acid biosynthesis, elongation (M00083)
Fatty acid elongation in mitochondria (M00085)
beta-Oxidation (M00087)
beta-Oxidation, peroxisome, VLCFA (M00861)
